Reactions with no subsystem in Enterococcus faecalis ERV65
Subsystem of AGORA2 Enterococcus faecalis ERV65, a genome-scale metabolic model of Enterococcus faecalis ERV65, version 2.01. It holds 16 reactions and 19 genes.

- ADP [cytosol] + 4 H+ [extracellular space] + phosphate [cytosol] => ATP [cytosol] + H2O [cytosol] + 3 H+ [cytosol]. ATP synthase (four protons for one ATP) (EC 3.6.3.14), encoded by HMPREF1337_RS07185 and HMPREF1337_RS07195 and unknown gene and HMPREF1337_RS07190 and unknown genes and (WP_002356559.1 or HMPREF1337_RS07200) and HMPREF1337_RS07180 and unknown gene. MetaNetX MNXR81785.
- 2 H+ [cytosol] + 0.5 O2 [cytosol] + Ubiquinol-8 [cytosol] => H2O [cytosol] + 2 H+ [extracellular space] + Ubiquinone-8 [cytosol]. cytochrome oxidase bd (ubiquinol-8: 2 protons) (EC 1.10.3.14), encoded by 1134794.3.1301.peg or 1134794.3.1302.peg. MetaNetX MNXR55178.
- 2 Fe2+ + H+ + NAD+ <=> 2 Fe3+ + NADH in the cytosol. Fe2 NAD oxidoreductase, encoded by HMPREF1337_RS08115 or HMPREF1337_RS14300. MetaNetX MNXR7459.
- 0.0079397 10-Formyltetrahydrofolate + 0.0079397 2-Demethylmenaquinone 8 + 0.0079397 5-Methyltetrahydrofolate + 0.0079397 acyl carrier protein + 0.0018061 Peptidoglycan polymer (n subunits) + 0.0079397 Adenosylcobalamin + 0.0018061 Anteisoheptadecanoyllipoteichoic acid (n=24), linked, unsubstituted + 0.0018061 Anteisoheptadecanoyllipoteichoic acid (n=24), linked, N-acetyl-D-glucosamine + 0.0018061 Anteisoheptadecanoyllipoteichoic acid (n=24), linked, D-alanine substituted + 0.0018061 Anteisoheptadecanoyllipoteichoic acid (n=24), linked, glucose substituted + 0.26756 L-alanine + 0.0079397 S-Adenosyl-L-methionine + 0.1934 L-arginine + 0.14833 L-asparagine + 0.14833 L-aspartate + 41.2914 ATP + 0.0079397 calcium(2+) + 0.0079397 Chloride + 0.0085871 cardiolipin (tetraoctadecanoyl, n-C18:0) + 0.0085871 cardiolipin (14-methyl-hexadecanoyl, anteiso-C17) + 0.0085871 cardiolipin (15-methyl-hexadecanoyl, iso-C17) + 0.0079397 CoA + 0.0079397 Co2+ + 0.026124 CTP + 0.0079397 Cu2+ + 0.056954 L-cysteine + 0.016852 dATP + 0.010025 dCTP + 0.010025 dGTP + DNA replication + 0.016852 dTTP + 0.0079397 FAD + 0.0079397 Fe2+ + 0.0079397 Fe3+ + 0.261 L-glutamine + 0.261 L-glutamate + 0.40933 Glycine + 0.0018061 glycerol teichoic acid (n=45), linked, unsubstituted + 0.0018061 glycerol teichoic acid (n=45), linked, D-ala substituted + 0.0018061 glycerol teichoic acid (n=45), linked, glucose substituted + 0.0079397 Reduced glutathione + 0.042403 GTP + 41.257 H+ + 0.081948 L-histidine + 0.0018061 Isoheptadecanoyllipoteichoic acid (n=24), linked, unsubstituted + 0.0018061 Isoheptadecanoyllipoteichoic acid (n=24), linked, N-acetyl-D-glucosamine + 0.0018061 Isoheptadecanoyllipoteichoic acid (n=24), linked, D-alanine substituted + 0.0018061 Isoheptadecanoyllipoteichoic acid (n=24), linked, glucose substituted + 0.27043 L-isoleucine + 0.0079397 potassium + 0.34746 L-leucine + 0.3237 L-lysine + 0.1135 L-methionine + 0.0079397 magnesium + 0.0079397 Mn2+ + 0.0079397 Menaquinone 8 + 0.0079397 NAD+ + 0.0079397 NADP+ + 0.0085871 phosphatidylethanolamine (dioctadecanoyl, n-C18:0) + 0.0085871 Phosphatidylethanolamine (14-methyl-hexadecanoyl, anteiso-C17) + 0.0085871 Phosphatidylethanolamine (15-methyl-hexadecanoyl, iso-C17) + 0.0085871 Phosphatidylglycerol (dioctadecanoyl, n-C18:0) + 0.0085871 Phosphatidylglycerol (14-methyl-hexadecanoyl, anteiso-C17) + 0.0085871 Phosphatidylglycerol (15-methyl-hexadecanoyl, iso-C17) + 0.17619 L-phenylalanine + 0.0079397 Protoheme + 0.16103 L-proline + Protein biosynthesis + 0.0079397 Putrescine + 0.0079397 Pyridoxal 5-phosphate + 0.0079397 Ubiquinone-8 + 0.0079397 Riboflavin + RNA transcription + 0.21675 L-serine + 0.0079397 Siroheme + 0.0079397 sulfate + 0.0079397 Spermidine + 0.0018061 Stearoyllipoteichoic acid (n=24), linked, unsubstituted + 0.0018061 Stearoyllipoteichoic acid (n=24), linked, N-acetyl-D-glucosamine + 0.0018061 Stearoyllipoteichoic acid (n=24), linked, D-alanine substituted + 0.0018061 Stearoyllipoteichoic acid (n=24), linked, glucose substituted + 0.0018061 minor teichoic acid (acetylgalactosamine glucose phosphate, n=30) + 0.0079397 5,6,7,8-Tetrahydrofolate + 0.0079397 Thiamine diphosphate + 0.18684 L-threonine + 0.054496 L-tryptophan + 0.11104 L-tyrosine + 0.0018061 Undecaprenyl diphosphate + 0.028225 UTP + 0.30772 L-valine + 0.0079397 Zinc => 0.0072242 Peptidoglycan polymer (n-1 subunits) + 41.257 ADP + 0.0079397 apoprotein + Produced biomass + 0.0079397 Cobinamide + 0.0079397 5,6-Dimethylbenzimidazole + 45.354 H2O + 41.2491 phosphate + 0.1849 Diphosphate in the cytosol. bio1, no gene assigned.
- H+ + NADH + Riboflavin => NAD+ + Reduced riboflavin in the cytosol. flavin reductase (NAD) (EC 1.5.1.36, 1.5.1.41), encoded by HMPREF1337_RS17425. MetaNetX MNXR82867.
- Reduced ferredoxin + NADP+ => Oxidized ferredoxin + H+ + NADPH in the cytosol. frdo (EC 1.18.1.2), encoded by WP_002415843.1.
- Hydrogen [cytosol] + 2 H+ [cytosol] + Ubiquinone-8 [cytosol] => 2 H+ [extracellular space] + Ubiquinol-8 [cytosol]. hydrogenase (ubiquinone-8: 2 protons) (EC 1.12.99.6), encoded by unknown genes and (WP_002356974.1 or HMPREF1337_RS10425) and unknown genes. MetaNetX MNXR69266.
- H+ + NADH + Ubiquinone-8 => NAD+ + Ubiquinol-8 in the cytosol. NADH dehydrogenase (ubiquinone-8 ) (EC 1.6.5.3), encoded by HMPREF1337_RS08530 or WP_002354747.1 or HMPREF1337_RS10455 or WP_002360017.1. MetaNetX MNXR83430.
- 4.5 H+ [cytosol] + NADH [cytosol] + Ubiquinone-8 [cytosol] => 3.5 H+ [extracellular space] + NAD+ [cytosol] + Ubiquinol-8 [cytosol]. NADH dehydrogenase (ubiquinone-8 & 3.5 protons) (EC 1.6.5.3), encoded by WP_002361833.1. MetaNetX MNXR83431.
- 2 H+ [cytosol] + Menaquinol 8 [cytosol] + 0.5 O2 [cytosol] => H2O [cytosol] + 2 H+ [extracellular space] + Menaquinone 8 [cytosol]. cytochrome oxidase bd (menaquinol-8: 2 protons) (EC 1.10.3.12), encoded by 1134794.3.1301.peg or 1134794.3.1302.peg. MetaNetX MNXR68616.
- H+ + Menaquinone 8 + NADH => Menaquinol 8 + NAD+ in the cytosol. NADH dehydrogenase (menaquinone-8 & 0 protons) (EC 1.6.5.3), encoded by HMPREF1337_RS08530 or HMPREF1337_RS10455 or WP_002354747.1 or WP_002360017.1. MetaNetX MNXR83428.
- H+ + Menaquinol 8 + Trimethylamine N-oxide => H2O + Menaquinone 8 + trimethylamine in the cytosol. Trimethylamine N-oxide reductase (menaquinol 8) (EC 1.6.6.9), no gene assigned. MetaNetX MNXR26708.
- 3 H+ [cytosol] + Menaquinone 8 [cytosol] + NADH [cytosol] => 2 H+ [extracellular space] + Menaquinol 8 [cytosol] + NAD+ [cytosol]. NADH dehydrogenase (menaquinone-8 & 2 protons) (EC 1.6.5.3), encoded by WP_002361833.1. MetaNetX MNXR69516.
- 2-Demethylmenaquinone 8 [cytosol] + 3.8 H+ [cytosol] + NADH [cytosol] => 2-Demethylmenaquinol 8 [cytosol] + 2.8 H+ [extracellular space] + NAD+ [cytosol]. NADH dehydrogenase (demethylmenaquinone-8 & 2.8 protons) (EC 1.6.5.3), encoded by WP_002361833.1. MetaNetX MNXR69517.
- 2-Demethylmenaquinol 8 + H+ + Trimethylamine N-oxide => 2-Demethylmenaquinone 8 + H2O + trimethylamine in the cytosol. Trimethylamine N-oxide reductase (demethylmenaquinol 8) (EC 1.6.6.9), no gene assigned. MetaNetX MNXR26771.
- 2-Demethylmenaquinone 8 + H+ + NADH => 2-Demethylmenaquinol 8 + NAD+ in the cytosol. NADH dehydrogenase (demethylmenaquinone-8 & 0 protons) (EC 1.6.5.3), encoded by WP_002360017.1 or HMPREF1337_RS10455 or WP_002354747.1 or HMPREF1337_RS08530. MetaNetX MNXR26765.

Genes: HMPREF1337_RS07185, HMPREF1337_RS07195, HMPREF1337_RS07190, WP_002356559.1, HMPREF1337_RS07200, HMPREF1337_RS07180, 1134794.3.1301.peg, 1134794.3.1302.peg, HMPREF1337_RS08115, HMPREF1337_RS14300, HMPREF1337_RS17425, WP_002415843.1, WP_002356974.1, HMPREF1337_RS10425, HMPREF1337_RS08530, HMPREF1337_RS10455, WP_002354747.1, WP_002360017.1, WP_002361833.1